Carbapenem biosynthesis - Aeromonas hydrophila pc104A
KEGG pathway ahp00332
Organism: Aeromonas hydrophila pc104A (Prokaryotes > Bacteria > other Gammaproteobacteria > Aeromonas)
Derived from the reference map by orthology, which does not show that the pathway is active here.
Class: Metabolism > Biosynthesis of other secondary metabolites

[Reactions]
* L-Glutamate => L-Glutamyl 5-phosphate. ATP + L-Glutamate <=> ADP + L-Glutamyl 5-phosphate (R00239, EC 2.7.2.11). Catalysed by glutamate 5-kinase: V429_18945.
* L-Glutamyl 5-phosphate => L-Glutamate 5-semialdehyde. L-Glutamate 5-semialdehyde + Orthophosphate + NADP+ <=> L-Glutamyl 5-phosphate + NADPH + H+ (R03313, EC 1.2.1.41). Catalysed by glutamate-5-semialdehyde dehydrogenase: V429_18940.
